SRR9220328.asm1 (Gibbons-Lab/2021_microbiome_course_data): Glycolysis / Gluconeogenesis
Organism: an organism or community that the file does not name
27 reactions and 39 genes.
The model file names no subsystems; reactions are grouped by the subsystem or pathway that their identifiers have in BiGG, VMH, KEGG or MetaCyc, so a group may be only a fragment of its pathway.

reaction | equation | compartment | EC | gene rule | PMID
6-phospho-beta-glucosidase | H2O + Salicin 6-phosphate ⇌ 2-(Hydroxymethyl)phenol + D-Glucose 6-phosphate | cytosol | 3.2.1.86 | k141_52_186 | -
Glucose-6-phosphate phosphatase | D-Glucose 6-phosphate + H2O → D-Glucose + Phosphate | cytosol | 3.1.3.58, 3.1.3.9 | k141_2_16 | -
Aldose 1-epimerase (glucose) | D-Glucose (glc__bD_c) ⇌ D-Glucose (glc__D_c) | cytosol | - | k141_64_151 | -
GalMr_2 | Alpha D-glucose ⇌ D-Glucose | cytosol | - | k141_4_44 | -
Hexokinase (D-glucose:ATP) | ATP + D-Glucose → ADP + D-Glucose 6-phosphate + H+ | cytosol | 2.7.1.1, 2.7.1.2 | k141_10_84 or k141_11_33 or k141_47_84 | -
Glucose-6-phosphate isomerase | D-Glucose 6-phosphate ⇌ D-Fructose 6-phosphate | cytosol | 5.3.1.9 | k141_47_166 | -
Glucose 6 phosphate isomerase | Beta D glucose 6 phosphate ⇌ D-Fructose 6-phosphate | cytosol | 5.3.1.9 | k141_47_166 | -
Phosphofructokinase | ATP + D-Fructose 6-phosphate → ADP + D-Fructose 1,6-bisphosphate + H+ | cytosol | 2.7.1.11 | k141_38_51 | -
Fructose-bisphosphate aldolase | D-Fructose 1,6-bisphosphate ⇌ Dihydroxyacetone phosphate + Glyceraldehyde 3-phosphate | cytosol | 4.1.2.13 | k141_11_153 or k141_11_160 or k141_56_117 | -
Triose-phosphate isomerase | Dihydroxyacetone phosphate ⇌ Glyceraldehyde 3-phosphate | cytosol | 5.3.1.1 | k141_11_60 or k141_11_61 | -
Glyceraldehyde-3-phosphate dehydrogenase | Glyceraldehyde 3-phosphate + NAD+ + Phosphate ⇌ 3-Phospho-D-glyceroyl phosphate + H+ + NADH | cytosol | 1.2.1.12, 1.2.1.59 | k141_11_62 or k141_46_34 | -
Glyceraldehyde-3-phosphate dehydrogenase (NAD(P)+) (phosphorylating) | 3-Phospho-D-glyceroyl phosphate + H+ + NADPH → Glyceraldehyde 3-phosphate + NADP+ + Phosphate | cytosol | 1.2.1.13, 1.2.1.59 | k141_11_62 | -
Phosphoglycerate kinase | 3-Phospho-D-glycerate + ATP ⇌ 3-Phospho-D-glyceroyl phosphate + ADP | cytosol | 2.7.2.3 | k141_11_61 | -
Fructose-bisphosphatase | D-Fructose 1,6-bisphosphate + H2O → D-Fructose 6-phosphate + Phosphate | cytosol | 3.1.3.11 | k141_11_78 or k141_37_8 | -
Glucose-6-phosphateisomerase,glycosome | Alpha-D-glucose 6 phosphate ⇌ D-Fructose 6-phosphate | cytosol | - | k141_47_166 | -
Alcohol dehydrogenase (ethanol, NADP) | Ethanol + NADP+ ⇌ Acetaldehyde + H+ + NADPH | cytosol | 1.1.1.1, 1.1.1.184, 1.1.1.2, 1.1.1.21, 1.1.1.71 | k141_10_53 or k141_47_47 or k141_48_45 | -
Enolase | D-Glycerate 2-phosphate ⇌ H2O + Phosphoenolpyruvate | cytosol | 4.2.1.11 | k141_11_59 | -
Pyruvate kinase | ADP + H+ + Phosphoenolpyruvate → ATP + Pyruvate | cytosol | 2.7.1.40 | k141_38_19 or k141_38_52 | -
L-lactate dehydrogenase | L-Lactate + NAD+ ⇌ H+ + NADH + Pyruvate | cytosol | 1.1.1.27 | k141_11_107 or k141_46_121 or k141_61_123 or (k141_46_121 and k141_61_123) | -
Pyruvate dehydrogenase | CoA + NAD+ + Pyruvate → Acetyl-CoA + CO2 + NADH | cytosol | 1.2.1.51, 1.2.4.1, 1.8.1.4, 2.3.1.12 | k141_78_47 or k141_78_49 or (k141_78_48 and k141_78_49) or (k141_78_49 and k141_78_50) or (k141_78_47 and k141_78_48 and k141_78_50) or (k141_78_48 and k141_78_49 and k141_78_50) or (k141_78_47 and k141_78_48 and k141_78_49 and k141_78_50) | -
Pyruvate-ferredoxin oxidoreductase | CoA + 2 Oxidized ferredoxin + Pyruvate → Acetyl-CoA + CO2 + 2 Reduced ferredoxin + H+ | cytosol | 1.2.7.1, 1.2.7.11 | k141_41_3 | -
Glucose-1-phosphatase | D-Glucose 1-phosphate + H2O → D-Glucose + Phosphate | cytosol | 3.1.3.10 | k141_11_78 or k141_2_16 | -
Glycine-cleavage complex | Dihydrolipolprotein H2S2X + NAD+ → H+ + Lipoylprotein S2X + NADH | cytosol | 1.8.1.4 | k141_78_50 or (k141_4_76 and k141_78_50) | -
Glucose-1-phosphate adenylyltransferase | ATP + D-Glucose 1-phosphate + H+ → ADPglucose + Diphosphate | cytosol | 2.7.7.27 | k141_11_6 | -
Glucokinase/hexokinase (glc-A) | ATP + Alpha D-glucose → ADP + Alpha-D-glucose 6 phosphate + H+ | cytosol | - | k141_11_33 | -
Phosphoglucomutase | D-Glucose 1-phosphate ⇌ Alpha-D-glucose 6 phosphate | cytosol | 5.4.2.2, 5.4.2.5 | k141_52_183 or k141_64_131 | -
Phosphoglycerate mutase | D-Glycerate 2-phosphate ⇌ 3-Phospho-D-glycerate | cytosol | 5.4.2.1, 5.4.2.11, 5.4.2.12 | k141_37_31 or k141_41_66 or k141_56_131 | -

Genes: k141_52_186, k141_10_53, k141_47_47, k141_48_45, k141_11_59, k141_11_153, k141_11_160, k141_56_117, k141_11_78, k141_37_8, k141_2_16, k141_47_166, k141_64_151, k141_11_62, k141_46_34, k141_78_50, k141_4_76, k141_11_6, k141_11_33, k141_4_44, k141_10_84, k141_47_84, k141_11_107, k141_46_121, k141_61_123, k141_78_47, k141_78_49, k141_78_48, k141_38_51, k141_52_183, k141_64_131, k141_11_61, k141_37_31, k141_41_66, k141_56_131, k141_41_3, k141_38_19, k141_38_52, k141_11_60